# Cardiolipin Biosynthesis CL(12:0/17:0/a-17:0/i-21:0) (SMP0265387)

Organism: Mus musculus
Category: Metabolite Pathway / Metabolic

## Description
Cardiolipin (CL) is an important component of the inner mitochondrial membrane where it constitutes about 20% of the total lipid composition. It is essential for the optimal function of numerous enzymes that are involved in mitochondrial energy metabolism (Wikipedia). Cardiolipin biosynthesis occurs mainly in the mitochondria, but there also exists an alternative synthesis route for CDP-diacylglycerol that takes place in the endoplasmic reticulum. This second route may supplement this pathway. All membrane-localized enzymes are coloured dark green in the image. First, dihydroxyacetone phosphate (or glycerone phosphate) from glycolysis is used by the cytosolic enzyme glycerol-3-phosphate dehydrogenase [NAD(+)] to synthesize sn-glycerol 3-phosphate. Second, the mitochondrial outer membrane enzyme glycerol-3-phosphate acyltransferase esterifies an acyl-group to the sn-1 position of sn-glycerol 3-phosphate to form 1-acyl-sn-glycerol 3-phosphate (lysophosphatidic acid or LPA). Third, the enzyme 1-acyl-sn-glycerol-3-phosphate acyltransferase converts LPA into phosphatidic acid (PA or 1,2-diacyl-sn-glycerol 3-phosphate) by esterifying an acyl-group to the sn-2 position of the glycerol backbone. PA is then transferred to the inner mitochondrial membrane to continue cardiolipin synthesis. Fourth, magnesium-dependent phosphatidate cytidylyltransferase catalyzes the conversion of PA into CDP-diacylglycerol. Fifth, CDP-diacylglycerol--glycerol-3-phosphate 3-phosphatidyltransferase synthesizes phosphatidylglycerophosphate (PGP). Sixth, phosphatidylglycerophosphatase and protein-tyrosine phosphatase dephosphorylates PGP to form phosphatidylglycerol (PG). Last, cardiolipin synthase catalyzes the synthesis of cardiolipin by transferring a phosphatidyl group from a second CDP-diacylglycerol to PG. It requires a divalent metal cation cofactor.

## References
PMID 3027100, PMID 3755721, PMID 3015943, PMID 1721057, PMID 16682971, PMID 16141072